Cardiolipin Biosynthesis CL(a-13:0/i-12:0/i-14:0/i-13:0) (SMP0045407, PW046313)

Organism: Homo sapiens
Category: Metabolite Pathway / Disease

Steps:
1. NADH + Dihydroxyacetone phosphate + Hydrogen Ion => NAD + Glycerol 3-phosphate; catalyst: Glycerol-3-phosphate dehydrogenase [NAD(+)], cytoplasmic (GPD1)
2. Anteisotridecanoyl-CoA + Glycerol 3-phosphate => Coenzyme A + LPA(a-13:0/0:0); catalyst: Glycerol-3-phosphate acyltransferase 1, mitochondrial (GPAM)
3. Isododecanoyl-CoA + LPA(a-13:0/0:0) => Coenzyme A + PA(a-13:0/i-12:0); catalyst: 1-acyl-sn-glycerol-3-phosphate acyltransferase epsilon (AGPAT5)
4. PA(a-13:0/i-12:0) + Cytidine triphosphate => CDP-DG(a-13:0/i-12:0) + Pyrophosphate; catalyst: Phosphatidate cytidylyltransferase 2 (CDS2); EC 2.7.7.41
5. CDP-DG(a-13:0/i-12:0) + Glycerol 3-phosphate => Cytidine monophosphate + PGP(a-13:0/i-12:0); catalyst: CDP-diacylglycerol--glycerol-3-phosphate 3-phosphatidyltransferase, mitochondrial (PGS1); EC 2.7.8.5
6. Water + PGP(a-13:0/i-12:0) => PG(a-13:0/i-12:0) + Phosphate; catalyst: Phosphatidylglycerophosphatase and protein-tyrosine phosphatase 1 (PTPMT1)
7. CDP-DG(i-14:0/i-13:0) + PG(a-13:0/i-12:0) => Cytidine monophosphate + CL(a-13:0/i-12:0/i-14:0/i-13:0); catalyst: Cardiolipin synthase (CRLS1)

Linked pathways:
Glycolysis via Dihydroxyacetone phosphate

Proteins:
Phosphatidate cytidylyltransferase 2 (CDS2, O95674); Cardiolipin synthase (CRLS1, Q9UJA2); CDP-diacylglycerol--glycerol-3-phosphate 3-phosphatidyltransferase, mitochondrial (PGS1, Q32NB8); Glycerol-3-phosphate acyltransferase 1, mitochondrial (GPAM, Q9HCL2); Glycerol-3-phosphate dehydrogenase [NAD(+)], cytoplasmic (GPD1, P21695); Phosphatidylglycerophosphatase and protein-tyrosine phosphatase 1 (PTPMT1, Q8WUK0); 1-acyl-sn-glycerol-3-phosphate acyltransferase epsilon (AGPAT5, Q9NUQ2)

Metabolites:
Anteisotridecanoyl-CoA; CDP-DG(a-13:0/i-12:0); CDP-DG(i-14:0/i-13:0); CL(a-13:0/i-12:0/i-14:0/i-13:0); Coenzyme A; Cytidine monophosphate; Cytidine triphosphate; Dihydroxyacetone phosphate; Glycerol 3-phosphate; Hydrogen Ion; Isododecanoyl-CoA; LPA(a-13:0/0:0); NAD; NADH; PA(a-13:0/i-12:0); PG(a-13:0/i-12:0); PGP(a-13:0/i-12:0); Phosphate; Pyrophosphate; Water

Summary:
Cardiolipin (CL) is an important component of the inner mitochondrial membrane where it constitutes about 20% of the total lipid composition. It is essential for the optimal function of numerous enzymes that are involved in mitochondrial energy metabolism. (Wikipedia) Cardiolipin biosynthesis occurs mainly in the mitochondria, but there also exists an alternative synthesis route for CDP-diacylglycerol that takes place in the endoplasmic reticulum. This second route may supplement this pathway. All membrane-localized enzymes are coloured dark green in the image. First, dihydroxyacetone phosphate (or glycerone phosphate) from glycolysis is used by the cytosolic enzyme glycerol-3-phosphate dehydrogenase [NAD(+)] to synthesize sn-glycerol 3-phosphate. Second, the mitochondrial outer membrane enzyme glycerol-3-phosphate acyltransferase esterifies an acyl-group to the sn-1 position of sn-glycerol 3-phosphate to form 1-acyl-sn-glycerol 3-phosphate (lysophosphatidic acid or LPA). Third, the enzyme 1-acyl-sn-glycerol-3-phosphate acyltransferase converts LPA into phosphatidic acid (PA or 1,2-diacyl-sn-glycerol 3-phosphate) by esterifying an acyl-group to the sn-2 position of the glycerol backbone. PA is then transferred to the inner mitochondrial membrane to continue cardiolipin synthesis. Fourth, magnesium-dependent phosphatidate cytidylyltransferase catalyzes the conversion of PA into CDP-diacylglycerol. Fifth, CDP-diacylglycerol--glycerol-3-phosphate 3-phosphatidyltransferase synthesizes phosphatidylglycerophosphate (PGP). Sixth, phosphatidylglycerophosphatase and protein-tyrosine phosphatase dephosphorylates PGP to form phosphatidylglycerol (PG). Last, cardiolipin synthase catalyzes the synthesis of cardiolipin by transferring a phosphatidyl group from a second CDP-diacylglycerol to PG. It requires a divalent metal cation cofactor. Newly synthesized cardiolipins undergo remodeling, a process carried out by the enzyme tafazzin. A mutated tafazzin gene disrupts this post-synthetic remodeling and causes Barth syndrome (BTHS), an X-linked human disease (PMID: 16973164). BTHS patients seem to lack acyl specificity and consequently, many potential cardiolipin species can exist (PMID: 16226238).

References:
PMID 16678169, PMID 21173190, PMID 22409430, PMID 18238778, PMID 16460752, PMID 24549054, PMID 7772607, PMID 14702039, PMID 17974005